One subsystem of Path2Models BMID000000141738, a genome-scale metabolic model of Xanthomonas axonopodis pv. citri (strain 306): 22 reactions and 37 genes.
The model assigns no subsystems; reactions are grouped by the KEGG pathway of their KEGG reaction, so a group may be only a fragment of its pathway. Arrows are two-way because the pipeline did not curate directions.

- H(+) + H2O + 4-Imidazolone-5-propanoate <-> H(+) + N-formimidoyl-L-glutamate(1-) in the intracellular. 4-imidazolone-5-propanoate amidohydrolase (EC 3.5.2.7), encoded by XAC1638 or MetaCyc_GH55_1638_MONOMER.
- H2O + N-formimidoyl-L-glutamate(1-) <-> formamide + L-glutamate in the intracellular. N-Formimino-L-glutamate formiminohydrolase (EC 3.5.3.8), encoded by XAC1636 or MetaCyc_GH55_4009_MONOMER.
- 3-(imidazol-4-yl)-2-oxopropyl phosphate(2-) + L-glutamate <-> L-histidinol phosphate(1-) + 2-oxoglutarate in the intracellular. 5-Amino-2-oxopentanoate:2-oxoglutarate aminotransferase (EC 2.6.1.9), encoded by XAC1626 or XAC1830 or XAC3423 or MetaCyc_GH55_1626_MONOMER or MetaCyc_GH55_1830_MONOMER or MetaCyc_GH55_3423_MONOMER.
- H(+) + H2O + 4-oxoglutaramate <-> H(+) + NH4(+) + 2-oxoglutarate in the intracellular. R00270, no gene assigned.
- NH4(+) + trans-urocanate <-> L-histidine zwitterion in the intracellular. L-histidine ammonia-lyase (urocanate-forming) (EC 4.3.1.3), encoded by XAC1637 or MetaCyc_GH55_1637_MONOMER.
- H2O + L-histidinal + NAD(+) <-> 2 H(+) + NADH(2-) + L-histidine zwitterion in the intracellular. L-histidinal:NAD+ oxidoreductase (EC 1.1.1.23), encoded by XAC1829 or MetaCyc_GH55_1829_MONOMER.
- H(+) + S-adenosyl-L-homocysteine + N(pros)-methyl-L-histidine <-> L-histidine zwitterion + S-adenosyl-L-methionine in the intracellular. S-adenosyl-L-methionine:L-histidine N-methyltransferase (EC 2.1.1.-), encoded by XAC0815 or XAC2121.
- 2 H(+) + NADH(2-) + imidazole-4-acetate <-> imidazole-4-acetaldehyde + H2O + NAD(+) in the intracellular. Imidazole acetaldehyde:NAD+ oxidoreductase (EC 1.2.1.3), encoded by XAC0129 or XAC0882 or XAC1808 or XAC4238.
- H(+) + NADH(2-) + L-histidinal <-> L-histidinol(1+) + NAD(+) in the intracellular. L-Histidinol:NAD+ oxidoreductase (EC 1.1.1.23), encoded by XAC1829 or MetaCyc_GH55_1829_MONOMER.
- L-histidinol(1+) + phosphate <-> L-histidinol phosphate(1-) + H2O in the intracellular. L-Histidinol-phosphate phosphohydrolase (EC 3.1.3.15), encoded by XAC1831 or MetaCyc_GH55_1831_MONOMER.
- H2O + N(tele)-methylhistaminium + dioxygen <-> NH4(+) + hydrogen peroxide + 1-methylimidazole-4-acetaldehyde in the intracellular. N-Methylhistamine:oxygen oxidoreductase (deaminating) (copper-containing) (EC 1.4.3.4), encoded by XAC3426.
- H2O + N-formimidoyl-L-glutamate(1-) <-> N-formyl-L-glutamate(2-) + NH4(+) in the intracellular. N-Formimino-L-glutamate iminohydrolase (EC 3.5.3.13), encoded by MetaCyc_GH55_1639_MONOMER.
- formate + L-glutamate <-> N-formyl-L-glutamate(2-) + H2O in the intracellular. N-Formyl-L-glutamate amidohydrolase (EC 3.5.1.68), encoded by MetaCyc_GH55_1636_MONOMER.
- H(+) + D-erythro-1-(imidazol-4-yl)glycerol 3-phosphate(2-) + 5-amino-1-(5-phospho-D-ribosyl)imidazole-4-carboxamide(2-) + L-glutamate <-> 5-[(5-phospho-1-deoxy-D-ribulos-1-ylimino)methylamino]-1-(5-phospho-D-ribosyl)imidazole-4-carboxamide + L-glutamine zwitterion in the intracellular. R04558 (EC 2.4.2.-, 4.1.3.-), encoded by XAC1834 or XAC1832 or MetaCyc_GH55_1832_MONOMER or MetaCyc_GH55_1834_MONOMER.
- 1-(5-phospho-D-ribosyl)-5-[(5-phospho-D-ribosylamino)methylideneamino]imidazole-4-carboxamide(4-) <-> 5-[(5-phospho-1-deoxy-D-ribulos-1-ylimino)methylamino]-1-(5-phospho-D-ribosyl)imidazole-4-carboxamide in the intracellular. N-(5'-Phospho-D-ribosylformimino)-5-amino-1- (5''-phospho-D-ribosyl)-4-imidazolecarboxamide ketol-isomerase (EC 5.3.1.16), encoded by XAC1833 or MetaCyc_GH55_1833_MONOMER.
- L-glutamate + 5-formimidoyltetrahydrofolate(2-) <-> N-formimidoyl-L-glutamate(1-) + (6S)-5,6,7,8-tetrahydrofolate in the intracellular. 5-Formiminotetrahydrofolate:L-glutamate N-formiminotransferase (EC 2.1.2.5, 4.3.1.4), encoded by XAC1636.
- H(+) + 4-Imidazolone-5-propanoate <-> H(+) + H2O + trans-urocanate in the intracellular. 4,5-Dihydro-4-oxo-5-imidazolepropanoate hydro-lyase (EC 4.2.1.49), encoded by XAC1635 or MetaCyc_GH55_1635_MONOMER.
- ATP + 5-phosphoribosyl diphosphate <-> diphosphate(3-) + 1-(5-phospho-D-ribosyl)-ATP in the intracellular. 1-(5-phospho-D-ribosyl)-ATP:diphosphate phospho-alpha-D-ribosyl-transferase (EC 2.4.2.17), encoded by XAC1828 or MetaCyc_GH55_1828_MONOMER.
- H(+) + diphosphate(3-) + 1-(5-phosphoribosyl)-5'-AMP <-> 1-(5-phospho-D-ribosyl)-ATP + H2O in the intracellular. Phosphoribosyl-ATP pyrophosphohydrolase (EC 3.6.1.31), encoded by XAC1835 or MetaCyc_GH55_1835_MONOMER.
- 3-(imidazol-4-yl)-2-oxopropyl phosphate(2-) + H2O <-> D-erythro-1-(imidazol-4-yl)glycerol 3-phosphate(2-) in the intracellular. D-erythro-1-(Imidazol-4-yl)glycerol 3-phosphate hydro-lyase (EC 4.2.1.19), encoded by XAC1831 or MetaCyc_GH55_1831_MONOMER.
- 1-(5-phospho-D-ribosyl)-5-[(5-phospho-D-ribosylamino)methylideneamino]imidazole-4-carboxamide(4-) <-> 1-(5-phosphoribosyl)-5'-AMP + H2O in the intracellular. 1-(5-phospho-D-ribosyl)-AMP 1,6-hydrolase (EC 3.5.4.19), encoded by XAC1835 or MetaCyc_GH55_1835_MONOMER.
- H(+) + H2O + 4-Imidazolone-5-propanoate <-> H(+) + formyl-isoglutamine in the intracellular. R04282, no gene assigned.

Genes: XAC1636, MetaCyc_GH55_4009_MONOMER, XAC1638, MetaCyc_GH55_1638_MONOMER, XAC1635, MetaCyc_GH55_1635_MONOMER, XAC1637, MetaCyc_GH55_1637_MONOMER, XAC0129, XAC0882, XAC1808, XAC4238, XAC3426, XAC1828, MetaCyc_GH55_1828_MONOMER, XAC1829, MetaCyc_GH55_1829_MONOMER, XAC1831, MetaCyc_GH55_1831_MONOMER, XAC1626, XAC1830, XAC3423, MetaCyc_GH55_1626_MONOMER, MetaCyc_GH55_1830_MONOMER, MetaCyc_GH55_3423_MONOMER, XAC1833, MetaCyc_GH55_1833_MONOMER, XAC1835, MetaCyc_GH55_1835_MONOMER, XAC1834, XAC1832, MetaCyc_GH55_1832_MONOMER, MetaCyc_GH55_1834_MONOMER, XAC0815, XAC2121, MetaCyc_GH55_1636_MONOMER, MetaCyc_GH55_1639_MONOMER

Subsystem: Histidine metabolism